487215.4 (emmamglass/PATHGENN): Phenylalanine metabolism
Organism: Streptococcus pyogenes Alab49
11 reactions and 13 genes.
The model file names no subsystems; reactions are grouped by the subsystem or pathway that their identifiers have in BiGG, VMH, KEGG or MetaCyc, so a group may be only a fragment of its pathway.
Gene identifiers with a prefix, such as stz:SPYALAB49_000069, appear to be sequence matches in KEGG and can belong to other species.

- CoA + Acetaldehyde + NAD <=> NADH + Acetyl-CoA + H+ in the cytosol. Acetaldehyde Dehydrogenase (Acetylating) (EC 1.2.1.10), encoded by stz:SPYALAB49_000069.
- Caffeoyl-CoA + S-Adenosyl-L-methionine <=> S-Adenosyl-homocysteine + Feruloyl-CoA + H+ in the cytosol. Caffeoyl-CoA O-methyltransferase (EC 2.1.1.104), encoded by bsto:C0V70_03435.
- 2-Phenylacetamide + H2O + H+ <=> PACT + NH3 in the cytosol. 2-phenylacetamide amidohydrolase (EC 3.5.1.4), encoded by lagg:B0E33_10030 or stz:SPYALAB49_001682 or stz:SPYALAB49_000732 or vei:Veis_0353.
- ATP + CoA + PACT => Phenylacetyl-CoA + PPi + AMP + 2 H+ in the cytosol. Phenylacetate-Coa Ligase (EC 6.2.1.30), encoded by dwd:DSCW_47150 or dba:Dbac_1405 or dalk:DSCA_28400.
- H2O + Phenylacetyl-CoA => 2-phenylacetate + CoA + H+ in the cytosol. R09840 (EC 3.1.2.-), encoded by aarg:Aargi30884_27200.
- Phenylpropanoate + NADH + O2 + H+ => cis-3-(3-carboxyethyl)-3,5-cyclohexadiene-1,2-diol + NAD in the cytosol. 3-phenylpropanoate,NADH:oxygen oxidoreductase (2,3-hydroxylating) (EC 1.14.12.19), encoded by ffa:FFWV33_14990.
- L-Glutamate + Phenylpyruvate <=> 2-Oxoglutarate + L-Phenylalanine in the cytosol. Phenylalanine Transaminase (EC 2.6.1.1, 2.6.1.5, 2.6.1.57), encoded by mdv:C5Q96_00430.
- L-Phenylalanine => (E)-Cinnamate + NH3 in the cytosol. L-Phenylalanine Ammonia-Lyase (Trans-Cinnamate-Forming) (EC 4.3.1.24, 4.3.1.25, 4.3.1.5), no gene assigned.
- (E)-Cinnamate + NADH + O2 + H+ => cis-3-(3-Carboxyethenyl)-3,5-cyclohexadiene-1,2-diol + NAD in the cytosol. trans-Cinnamate,NADH:oxygen oxidoreductase (2,3-hydroxylating) (EC 1.14.12.19), encoded by ffa:FFWV33_14990.
- NADH + Acetate + 2 H+ + Benzoate <=> 2 H2O + NAD + (E)-Cinnamate in the cytosol. rxn01039, no gene assigned.
- (3S)-3-Hydroxyadipyl-CoA <=> 5-Carboxy-2-pentenoyl-CoA + H2O in the cytosol. 2,3-Dehydroadipyl-Coa Hydratase (EC 4.2.1.17), encoded by dex:HWD60_13890.